One subsystem of AGORA2 Vibrio mimicus SX 4, a genome-scale metabolic model of Vibrio mimicus SX 4, version 2.01: 5 reactions and 6 genes.

reaction | equation | compartment | EC | gene rule | PMID
UDP-apiose:apigenin 7-O-beta-D-glucoside 2-O-beta-D-apiofuranosyltransferase | Apigenin 7-O-beta-D-glucoside + UDP-apiose ⇌ Apigenin 7-O-[beta-D-apiosyl-(1->2)-beta-D-glucoside] + H+ + UDP | cytosol | - | SX4_RS11880 | -
a-galactosidase (melibiose) | H2O + Melibiose → D-Galactose + D-glucose | cytosol | 3.2.1.22 | WP_000096973.1 or SX4_RS03310 | -
a-galactosidase (stachyose) | H2O + Stachyose ⇌ D-Galactose + Raffinose | cytosol | 3.2.1.22 | SX4_RS03310 or WP_000096973.1 | -
Raffinose galactohydrolase | H2O + Raffinose → D-Galactose + Sucrose | cytosol | 3.2.1.22 | WP_000096973.1 or SX4_RS03310 | -
sucrose hydrolyzing enzyme | H2O + Sucrose → D-Fructose + D-glucose | cytosol | 3.2.1.26 | WP_032472298.1 or (SX4_RS05040 or WP_000999695.1) | -

Subsystem: Plant polysaccharide degradation